Nucleotide Metabolism in Holdemanella biformis DSM 3989
Subsystem of Eubacterium biforme DSM 3989 (cgj-tang/MAMBO_MCMC_run), a genome-scale metabolic model of Holdemanella biformis DSM 3989. It holds 3 reactions and 3 genes.
The model file names no subsystems; reactions are grouped by the subsystem or pathway that their identifiers have in BiGG, VMH, KEGG or MetaCyc, so a group may be only a fragment of its pathway.

- AMP + triphosphate(5-) <=> ADP + Diphosphate in the cytosol. adenylate kinase (Inorganic triphosphate) (EC 2.7.4.3), encoded by 0000000.0.peg.810.
- 5-amino-1-(5-phospho-D-ribosyl)imidazole + ATP + Bicarbonate => 5-amino-1-(5-phospho-D-ribosyl)imidazole-4-carboxylate + ADP + H+ + phosphate in the cytosol. Phosphoribosylaminoimidazole carboxylase (EC 4.1.1.21), encoded by 518637.5.peg.1664.
- ATP + Ammonium + UTP => ADP + CTP + 2 H+ + phosphate in the cytosol. CTP synthase (NH3) (EC 6.3.4.2), encoded by 0000000.0.peg.1011.

Genes: 0000000.0.peg.810, 518637.5.peg.1664, 0000000.0.peg.1011